Path2Models BMID000000141071: Nicotinate and nicotinamide metabolism
Organism: Corynebacterium efficiens (strain DSM 44549 / YS-314 / AJ 12310 / JCM 11189 / NBRC 100395)
19 reactions and 20 genes.
The model assigns no subsystems; reactions are grouped by the KEGG pathway of their KEGG reaction, so a group may be only a fragment of its pathway. Arrows are two-way because the pipeline did not curate directions.

1. glycerone phosphate:iminosuccinate alkyltransferase (cyclizing), EC 2.5.1.72
   Iminoaspartate + glycerone phosphate <-> 2 H2O + quinolinate(2-) + phosphate  (intracellular)
   Genes: CE1116 or MetaCyc_GJW8_1135_MONOMER

2. Nicotinate-nucleotide:pyrophosphate phosphoribosyltransferase (carboxylating), EC 2.4.2.19
   2 H(+) + 5-phosphoribosyl diphosphate + quinolinate(2-) <-> diphosphate(3-) + CO(2) + nicotinate beta-D-ribonucleotide  (intracellular)
   Genes: CE1115 or MetaCyc_GJW8_1134_MONOMER

3. Deamino-NAD+ nucleotidohydrolase, EC 3.6.1.22, 3.6.1.9
   H2O + deamido-NAD(2-) <-> 2 H(+) + AMP + nicotinate beta-D-ribonucleotide  (intracellular)
   Genes: CE0793

4. Nicotinate D-ribonucleotide phosphohydrolase, EC 3.1.3.5
   nicotinate beta-D-ribonucleotide + H2O <-> beta-D-ribosylnicotinate + phosphate  (intracellular)
   Genes: CE0337

5. ATP:nicotinamide-nucleotide adenylyltransferase, EC 2.7.7.1, 2.7.7.18
   H(+) + nicotinate beta-D-ribonucleotide + ATP <-> diphosphate(3-) + deamido-NAD(2-)  (intracellular)
   Genes: CE2257 or MetaCyc_GJW8_2296_MONOMER

6. deamido-NAD+:ammonia ligase (AMP-forming), EC 6.3.1.5, 6.3.5.1
   H(+) + diphosphate(3-) + AMP + NAD(+) <-> NH4(+) + ATP + deamido-NAD(2-)  (intracellular)
   Genes: CE2428 or MetaCyc_GJW8_2474_MONOMER

7. Deamido-NAD+:L-glutamine amido-ligase (AMP-forming), EC 6.3.1.5, 6.3.5.1
   H2O + ATP + deamido-NAD(2-) + L-glutamine zwitterion <-> H(+) + diphosphate(3-) + AMP + NAD(+) + L-glutamate  (intracellular)
   Genes: CE2428 or MetaCyc_GJW8_2474_MONOMER

8. NAD+ phosphohydrolase, EC 3.6.1.22, 3.6.1.9, 6.5.1.2
   H2O + NAD(+) <-> 2 H(+) + AMP + beta-nicotinamide D-ribonucleotide  (intracellular)
   Genes: CE0793 or MetaCyc_GJW8_806_MONOMER

9. ATP:nicotinamide-nucleotide adenylyltransferase, EC 2.7.7.1, 2.7.7.18
   H(+) + ATP + beta-nicotinamide D-ribonucleotide <-> diphosphate(3-) + NAD(+)  (intracellular)
   Genes: CE2257

10. ATP:NAD+ 2'-phosphotransferase, EC 2.7.1.23
   H(+) + NADP(+) + ADP <-> ATP + NAD(+)  (intracellular)
   Genes: CE1547 or MetaCyc_GJW8_1573_MONOMER

11. NADPH:NAD+ oxidoreductase, EC 1.6.1.1, 1.6.1.2
   NADPH + NAD(+) <-> NADH(2-) + NADP(+)  (intracellular)
   Genes: CE1547

12. NAD nucleosidase, mitochondrial, EC 3.2.2.5, 3.2.2.6, 3.5.1.-
   H2O + NAD(+) <-> H(+) + nicotinamide + ADP-D-ribose  (intracellular)

13. Nicotinamide amidohydrolase, EC 3.5.1.19
   H2O + nicotinamide <-> NH4(+) + nicotinate  (intracellular)
   Genes: CE2385 or MetaCyc_GJW8_2430_MONOMER or MetaCyc_GJW8_2789_MONOMER

14. Nicotinate D-ribonucleotide:diphosphate phosphoribosyltransferase, EC 2.4.2.11
   H(+) + nicotinate + 5-phosphoribosyl diphosphate <-> diphosphate(3-) + nicotinate beta-D-ribonucleotide  (intracellular)
   Genes: CE2412 or MetaCyc_GJW8_2458_MONOMER

15. Nicotinamide-D-ribonucleotide amidohydrolase, EC 3.5.1.42
   H2O + beta-nicotinamide D-ribonucleotide <-> NH4(+) + nicotinate beta-D-ribonucleotide  (intracellular)

16. N-ribosylnicotinamide ribohydrolase, EC 3.2.2.1, 3.2.2.3
   H(+) + nicotinamide + beta-D-ribose <-> beta-nicotinamide D-riboside + H2O  (intracellular)
   Genes: CE1482

17. Nicotinamide ribonucleotide phosphohydrolase, EC 3.1.3.5
   H2O + beta-nicotinamide D-ribonucleotide <-> beta-nicotinamide D-riboside + phosphate  (intracellular)
   Genes: CE0337

18. Nicotinamide D-ribonucleotide phosphoribohydrolase, EC 3.2.2.14
   H2O + beta-nicotinamide D-ribonucleotide <-> H(+) + nicotinamide + D-ribose 5-phosphate  (intracellular)

19. L-aspartate:oxygen oxidoreductase, EC 1.4.3.16
   H(+) + hydrogen peroxide + Iminoaspartate <-> dioxygen + L-aspartate(1-)  (intracellular)
   Genes: MetaCyc_GJW8_398_MONOMER

Genes: CE0793, CE1116, MetaCyc_GJW8_1135_MONOMER, CE1115, MetaCyc_GJW8_1134_MONOMER, CE0337, CE2257, MetaCyc_GJW8_2296_MONOMER, CE2428, MetaCyc_GJW8_2474_MONOMER, CE2412, MetaCyc_GJW8_2458_MONOMER, CE2385, MetaCyc_GJW8_2430_MONOMER, MetaCyc_GJW8_2789_MONOMER, MetaCyc_GJW8_806_MONOMER, CE1482, CE1547, MetaCyc_GJW8_1573_MONOMER, MetaCyc_GJW8_398_MONOMER